One subsystem of Staphylococcus_warneri (RamanLab/Metabolic-Modelling-of-the-ISS-Microbiome), a genome-scale metabolic model of Staphylococcus warneri: 27 reactions and 30 genes.
The model file names no subsystems; reactions are grouped by the subsystem or pathway that their identifiers have in BiGG, VMH, KEGG or MetaCyc, so a group may be only a fragment of its pathway.

1. ATP:L-aspartate 4-phosphotransferase, EC 2.7.2.4
   ATP + L-Aspartate <=> ADP + 4-Phospho-L-aspartate  (cytosol)
   Genes: D3P10_RS07010 and D3P10_RS07330

2. L-Aspartate-4-semialdehyde:NADP+ oxidoreductase (phosphorylating), EC 1.2.1.11
   NADPH + H+ + 4-Phospho-L-aspartate => NADP + Phosphate + L-Aspartate4-semialdehyde  (cytosol)
   Genes: D3P10_RS07005

3. L-Homoserine:NAD+ oxidoreductase, EC 1.1.1.3
   NAD + L-Homoserine <=> NADH + H+ + L-Aspartate4-semialdehyde  (cytosol)
   Genes: D3P10_RS07325

4. L-Homoserine:NADP+ oxidoreductase, EC 1.1.1.3
   NADP + L-Homoserine <=> NADPH + H+ + L-Aspartate4-semialdehyde  (cytosol)
   Genes: D3P10_RS07325

5. ATP:(R)-glycerate 3-phosphotransferase, EC 2.7.1.31
   ATP + Glycerate <=> ADP + H+ + 3-Phosphoglycerate  (cytosol)
   Genes: D3P10_RS10265 and D3P10_RS02415

6. 3-Phospho-D-glycerate:NAD+ 2-oxidoreductase, EC 1.1.1.95
   NAD + 3-Phosphoglycerate <=> NADH + H+ + 3-Phosphonooxypyruvate  (cytosol)
   Genes: serA [D3P10_RS05505]

7. 3-Phosphoserine:2-oxoglutarate aminotransferase, EC 2.6.1.52
   2-Oxoglutarate + phosphoserine <=> L-Glutamate + 3-Phosphonooxypyruvate  (cytosol)
   Genes: D3P10_RS05510

8. D-Glycerate:NADP+ 2-oxidoreductase, EC 1.1.1.81, 1.1.1.79
   NADP + Glycerate <=> NADPH + H+ + Hydroxypyruvate  (cytosol)
   Genes: D3P10_RS09750 and D3P10_RS03110

9. D-Glycerate:NAD+ 2-oxidoreductase, EC 1.1.1.81, 1.1.1.29, 1.1.1.26
   NAD + Glycerate <=> NADH + H+ + Hydroxypyruvate  (cytosol)
   Genes: D3P10_RS09750 and D3P10_RS03110

10. ATP:L-homoserine O-phosphotransferase, EC 2.7.1.39
   ATP + L-Homoserine <=> ADP + H+ + O-Phospho-L-homoserine  (cytosol)
   Genes: thrB [D3P10_RS07315]

11. O-phospho-L-homoserine phosphate-lyase (adding water;L-threonine-forming), EC 4.2.99.2, 4.2.3.1
   H2O + O-Phospho-L-homoserine => Phosphate + L-Threonine  (cytosol)
   Genes: thrC [D3P10_RS07320]

12. L-threonine ammonia-lyase (2-oxobutanoate-forming), EC 4.3.1.19
   L-Threonine => NH3 + 2-Oxobutyrate  (cytosol)
   Genes: ilvA [D3P10_RS04275]

13. L-Threonine:NAD+ oxidoreductase, EC 1.1.1.103
   NAD + L-Threonine <=> NADH + H+ + L-2-Amino-acetoacetate  (cytosol)
   Genes: D3P10_RS11170

14. Acetyl-CoA:glycine C-acetyltransferase, EC 2.3.1.29
   Acetyl-CoA + Glycine <=> CoA + L-2-Amino-acetoacetate  (cytosol)
   Genes: D3P10_RS11220

15. L-threonine acetaldehyde-lyase (glycine-forming), EC 4.1.2.5
   L-Threonine <=> Glycine + Acetaldehyde  (cytosol)
   Genes: D3P10_RS07365

16. 5,10-Methylenetetrahydrofolate:glycine hydroxymethyltransferase, EC 2.1.2.1
   H2O + Glycine + 5-10-Methylenetetrahydrofolate <=> L-Serine + Tetrahydrofolate  (cytosol)
   Genes: glyA [D3P10_RS04015]

17. L-serine ammonia-lyase, EC 4.3.1.19, 4.3.1.17
   L-Serine => NH3 + Pyruvate  (cytosol)
   Genes: sdaAA [D3P10_RS01940] and sdaAB [D3P10_RS01935]

18. L-serine hydro-lyase [adding 1-C-(indol-3-yl)glycerol 3-phosphate; L-tryptophan and glyceraldehyde-3-phosphate-forming], EC 4.2.1.20
   L-Serine + Indoleglycerol phosphate => H2O + L-Tryptophan + Glyceraldehyde3-phosphate  (cytosol)
   Genes: trpB [D3P10_RS07110] and trpA [D3P10_RS07105]

19. S-aminomethyldihydrolipoylprotein:(6S)-tetrahydrofolate aminomethyltransferase (ammonia-forming), EC 2.1.2.10
   Tetrahydrofolate + S-Aminomethyldihydrolipoylprotein => NH3 + 5-10-Methylenetetrahydrofolate + Dihydrolipolprotein  (cytosol)
   Genes: gcvT [D3P10_RS06360] and gcvH [D3P10_RS09865]

20. dihydrolipoylprotein:NAD+ oxidoreductase, EC 1.8.1.4
   NAD + Dihydrolipolprotein <=> NADH + H+ + Lipoylprotein  (cytosol)
   Genes: gcvH [D3P10_RS09865] or (gcvPA [D3P10_RS06365] and gcvPB [D3P10_RS06370] and gcvH [D3P10_RS09865])

21. glycine:lipoylprotein oxidoreductase (decarboxylating and acceptor-aminomethylating), EC 1.4.4.2
   Glycine + H+ + Lipoylprotein => CO2 + S-Aminomethyldihydrolipoylprotein  (cytosol)
   Genes: gcvPB [D3P10_RS06370] or gcvPA [D3P10_RS06365]

22. glycine:oxygen oxidoreductase (deaminating), EC 1.4.3.2, 1.4.3.19, 1.4.3.3
   H2O + O2 + Glycine => NH3 + H2O2 + Glyoxalate  (cytosol)
   Genes: thiO [D3P10_RS02060]

23. O-phospho-L-serine phosphohydrolase, EC 3.1.3.3
   H2O + phosphoserine => Phosphate + L-Serine  (cytosol)
   Genes: D3P10_RS05500

24. L-cystathionine cysteine-lyase (deaminating; 2-oxobutanoate-forming), EC 4.4.1.1
   H2O + Cystathionine => NH3 + L-Cysteine + 2-Oxobutyrate  (cytosol)
   Genes: D3P10_RS11815

25. choline dehydrogenase, EC 1.1.1.1
   NAD + Choline <=> NADH + H+ + Betaine aldehyde  (cytosol)
   Genes: betA [D3P10_RS01435]

26. p-cumic alcohol:NAD+ oxidoreductase, EC 1.2.1.8
   H2O + NAD + Betaine aldehyde => NADH + 2 H+ + BET  (cytosol)
   Genes: betB [D3P10_RS01430]

27. p-Cumic alcohol:NADP+ oxidoreductase, EC 1.2.1.8
   H2O + NADP + Betaine aldehyde => NADPH + 2 H+ + BET  (cytosol)
   Genes: betB [D3P10_RS01430]

Genes: betB, sdaAA, sdaAB, gcvH, gcvPA, gcvPB, D3P10_RS07010, D3P10_RS07330, D3P10_RS10265, D3P10_RS02415, glyA, thiO, D3P10_RS07325, D3P10_RS07005, ilvA, D3P10_RS09750, D3P10_RS03110, thrB, D3P10_RS05500, thrC, serA, gcvT, D3P10_RS11170, D3P10_RS11815, D3P10_RS07365, betA, trpB, trpA, D3P10_RS11220, D3P10_RS05510

Subsystem: Glycine, serine and threonine metabolism